AGORA2 Campylobacter jejuni subsp jejuni H22082: Fatty acid biosynthesis
Organism: Campylobacter jejuni subsp jejuni H22082
3 reactions and 1 gene.

- 3-Hydroxy-OPC4-CoA + Nicotinamide adenine dinucleotide <=> 3-Oxo-OPC4-CoA + proton + Nicotinamide adenine dinucleotide - reduced in the cytosol. 3-Hydroxy-OPC4-CoA :NAD+ Oxidoreductase, encoded by WP_002858316.1.
- 3-Hydroxy-OPC6-CoA + Nicotinamide adenine dinucleotide <=> 3-Oxo-OPC6-CoA + proton + Nicotinamide adenine dinucleotide - reduced in the cytosol. 3-Hydroxy-OPC6-CoA:NAD+ Oxidoreductase, encoded by WP_002858316.1.
- 3-Hydroxy-OPC8-CoA + Nicotinamide adenine dinucleotide <=> 3-Oxo-OPC8-CoA + proton + Nicotinamide adenine dinucleotide - reduced in the cytosol. 3-Hydroxy-OPC8-CoA:NAD+ Oxidoreductase, encoded by WP_002858316.1.